Butanoate metabolism in Acinetobacter baumannii AB307 0294
Subsystem of AGORA2 Acinetobacter baumannii AB307 0294, a genome-scale metabolic model of Acinetobacter baumannii AB307 0294, version 2.01. It holds 12 reactions and 24 genes.

1. Acetyl-CoA:acetoacetyl-CoA transferase, reversible (ACACCTr), EC 2.8.3.8
   Acetoacetyl-CoA + Acetate <-> Acetoacetate + Acetyl-CoA  (cytosol)
   Genes: unknown gene and ABBFA_RS08720
   MetaNetX MNXR340

2. acetoin dehydrogenase complex (ACTNDH), EC 2.3.1.190
   (R)-Acetoin + CoA + NAD+ <-> Acetaldehyde + Acetyl-CoA + H+ + NADH  (cytosol)
   Genes: ABBFA_RS08890 and ABBFA_RS08875 and ABBFA_RS08885 and ABBFA_RS08880
   MetaNetX MNXR9077

3. Acetyl-CoA:butyrate-CoA transferase, reversible (BUTCTr), EC 2.8.3.8
   Acetate + Butanoyl-CoA <-> Acetyl-CoA + Butyrate  (cytosol)
   Genes: ABBFA_RS08720 and unknown gene
   MetaNetX MNXR980

4. acyl-CoA dehydrogenase (hexanoyl-CoA) (ACOAD2), EC 1.3.8.1
   H+ + trans-Hex-2-enoyl-CoA + NADH <-> Hexanoyl-CoA (n-C6:0CoA) + NAD+  (cytosol)
   Genes: ABBFA_RS05770 or ABBFA_RS02315 or ABBFA_RS05495 or ABBFA_RS02545 or ABBFA_RS16900 or ABBFA_RS07850
   MetaNetX MNXR413

5. R R butanediol dehydrogenase (BTDD_RR), EC 1.1.1.4
   R R 2 3 Butanediol + NAD+ <-> (R)-Acetoin + H+ + NADH  (cytosol)
   Genes: ABBFA_RS08865
   MetaNetX MNXR79587

6. Hydroxymethylglutaryl-CoA lyase (HMGL), EC 4.1.3.4
   Hydroxymethylglutaryl-CoA -> Acetoacetate + Acetyl-CoA  (cytosol)
   Genes: ABBFA_RS10730 or ABBFA_RS10485
   MetaNetX MNXR2984

7. malate decarboxylating oxidoreductase (decarboxylating) (MALDDH), EC 1.1.1.83
   D-Malate + NAD+ -> CO2 + NADH + Pyruvate  (cytosol)
   Genes: ABBFA_RS13690 and ABBFA_RS13690
   MetaNetX MNXR3382

8. acetoacetyl-CoA reductase reversible (PHPB2i)
   Acetoacetyl-CoA + H+ + NADPH -> (S)-3-hydroxybutanoyl-CoA(4-) + NADP+  (cytosol)
   Genes: ABBFA_RS10555

9. (S)-3-Hydroxybutanoyl-coa[c] 3-epimerase (3HBCOAE), EC 5.1.2.3
   (S)-3-hydroxybutanoyl-CoA(4-) <-> (R)-3-hydroxybutanoyl-CoA(4-)  (cytosol)
   Genes: ABBFA_RS16025
   MetaNetX MNXR6494

10. (S,S)-Butane-2,3-diol:NAD+ oxidoreductase (SBTDOX), EC 1.1.1.76
   (S,S)-2,3-Butanediol + NAD+ <-> (S)-Acetoin + H+ + NADH  (cytosol)
   Genes: ABBFA_RS08865 or ABBFA_RS08870
   MetaNetX MNXR7182

11. acyl-CoA dehydrogenase (butanoyl-CoA) (ACOAD1), EC 1.3.8.1
   crotonoyl-CoA(4-) + H+ + NADH <-> Butanoyl-CoA + NAD+  (cytosol)
   Genes: (ABBFA_RS02545 or ABBFA_RS05495 or ABBFA_RS07850 or ABBFA_RS16900 or ABBFA_RS05770 or ABBFA_RS02315) or (ABBFA_RS12030 or ABBFA_RS16940 or ABBFA_RS10595 or ABBFA_RS10540 or ABBFA_RS06535)
   MetaNetX MNXR410

12. acyl-CoA dehydrogenase (butanoyl-CoA) (ACOAD1fi)
   Butanoyl-CoA + FAD -> crotonoyl-CoA(4-) + FADH2  (cytosol)
   Genes: ABBFA_RS10465

Genes: ABBFA_RS16025, ABBFA_RS08720, ABBFA_RS02545, ABBFA_RS05495, ABBFA_RS07850, ABBFA_RS16900, ABBFA_RS05770, ABBFA_RS02315, ABBFA_RS12030, ABBFA_RS16940, ABBFA_RS10595, ABBFA_RS10540, ABBFA_RS06535, ABBFA_RS10465, ABBFA_RS08890, ABBFA_RS08875, ABBFA_RS08885, ABBFA_RS08880, ABBFA_RS08865, ABBFA_RS10730, ABBFA_RS10485, ABBFA_RS13690, ABBFA_RS10555, ABBFA_RS08870